One subsystem of Lactobacillus plantarum strain UC8491 (Tjmoutinho/Lactobacillus), a genome-scale metabolic model of Lactiplantibacillus plantarum: 11 reactions and 8 genes.
The model file names no subsystems; reactions are grouped by the subsystem or pathway that their identifiers have in BiGG, VMH, KEGG or MetaCyc, so a group may be only a fragment of its pathway.

1. ATP:pantothenate 4'-phosphotransferase, EC 2.7.1.33
   ATP + PAN <=> ADP + H+ + 4-phosphopantothenate  (cytosol)
   Genes: 1590_._262_._peg_._2425 or 1590_._262_._peg_._2425

2. (R)-4'-Phosphopantothenate:L-cysteine ligase, EC 6.3.2.5
   CTP + L-Cysteine + 4-phosphopantothenate => PPi + CMP + 2 H+ + (R)-4'-Phosphopantothenoyl-L-cysteine  (cytosol)
   Genes: 1590_._262_._peg_._1030

3. ATP:pantothenate 4'-phosphotransferase, EC 2.7.1.33
   ATP + N-Pantothenoylcysteine <=> ADP + H+ + (R)-4'-Phosphopantothenoyl-L-cysteine  (cytosol)
   Genes: 1590_._262_._peg_._2425

4. N-[(R)-4'-Phosphopantothenoyl]-L-cysteine carboxy-lyase, EC 4.1.1.36
   H+ + (R)-4'-Phosphopantothenoyl-L-cysteine => CO2 + Phosphopantetheine  (cytosol)
   Genes: 1590_._262_._peg_._1030 and 1590_._262_._peg_._1030

5. ATP:pantetheine-4'-phosphate adenylyltransferase, EC 2.7.7.3
   ATP + Phosphopantetheine <=> PPi + Dephospho-CoA  (cytosol)
   Genes: 1590_._262_._peg_._1496

6. ATP:dephospho-CoA 3'-phosphotransferase, EC 2.7.1.24
   ATP + Dephospho-CoA => ADP + CoA + H+  (cytosol)
   Genes: 1590_._262_._peg_._934

7. ATP:pantothenate 4'-phosphotransferase, EC 2.7.1.33, 2.7.1.34
   ATP + Pantetheine <=> ADP + H+ + Phosphopantetheine  (cytosol)
   Genes: 1590_._262_._peg_._2425

8. (R)-4'-Phosphopantothenate:L-cysteine ligase, EC 6.3.2.5, 6.3.2.51
   ATP + L-Cysteine + 4-phosphopantothenate => PPi + AMP + 2 H+ + (R)-4'-Phosphopantothenoyl-L-cysteine  (cytosol)
   Genes: 1590_._262_._peg_._1030

9. (R)-Pantoate:NADP+ 2-oxidoreductase, EC 1.1.1.169
   NADP + Pantoate <=> NADPH + H+ + 2-Dehydropantoate  (cytosol)
   Genes: (1590_._262_._peg_._1886 or 1590_._262_._peg_._2087 or 1590_._262_._peg_._57) or (1590_._262_._peg_._1886 or 1590_._262_._peg_._2087 or 1590_._262_._peg_._57)

10. 5,10-Methylenetetrahydrofolate:3-methyl-2-oxobutanoate hydroxymethyltransferase, EC 2.1.2.11
   H2O + 3-Methyl-2-oxobutanoate + 5-10-Methylenetetrahydrofolate <=> Tetrahydrofolate + 2-Dehydropantoate  (cytosol)
   Genes: 1590_._262_._peg_._2027

11. CoA:apo-[acyl-carrier-protein] pantetheinephosphotransferase, EC 2.7.8.-, 2.7.8.7
   CoA + apo-ACP => Adenosine 3-5-bisphosphate + ACP  (cytosol)

Genes: 1590_._262_._peg_._1030, 1590_._262_._peg_._934, 1590_._262_._peg_._1496, 1590_._262_._peg_._2425, 1590_._262_._peg_._1886, 1590_._262_._peg_._2087, 1590_._262_._peg_._57, 1590_._262_._peg_._2027

Subsystem: Pantothenate and CoA biosynthesis